# Biosynthesis of secondary metabolites - Candidatus Borrelia fainii
KEGG pathway bfai01110
Organism: Candidatus Borrelia fainii (Prokaryotes > Bacteria > Spirochaetota > Borrelia)
Projected from a reference pathway through KEGG orthologs, so not all of it need apply to this organism.
Class: Pathway map

## C5 isoprenoid biosynthesis, mevalonate pathway (module M00095, partly present)
Step 1: Acetyl-CoA <=> Acetoacetyl-CoA. 2 Acetyl-CoA <=> CoA + Acetoacetyl-CoA (R00238, EC 2.3.1.9). Catalysed by acetyl-CoA C-acetyltransferase: BOFE_07470.
Step 2: Acetoacetyl-CoA + Acetyl-CoA <=> (S)-3-Hydroxy-3-methylglutaryl-CoA. (S)-3-Hydroxy-3-methylglutaryl-CoA + CoA <=> Acetyl-CoA + H2O + Acetoacetyl-CoA (R01978, EC 2.3.3.10). Catalysed by hydroxymethylglutaryl-CoA synthase: BOFE_01900.
Step 3: (S)-3-Hydroxy-3-methylglutaryl-CoA <=> (R)-Mevalonate. Reaction R02082. No gene is listed for this step.
Step 4: (R)-Mevalonate <=> (R)-5-Phosphomevalonate. ATP + (R)-Mevalonate <=> ADP + (R)-5-Phosphomevalonate (R02245, EC 2.7.1.36). Catalysed by mevalonate kinase: mvk (BOFE_01850).
Step 5: (R)-5-Phosphomevalonate <=> (R)-5-Diphosphomevalonate. ATP + (R)-5-Phosphomevalonate <=> ADP + (R)-5-Diphosphomevalonate (R03245, EC 2.7.4.2). Catalysed by phosphomevalonate kinase: BOFE_01860.
Step 6: (R)-5-Diphosphomevalonate <=> Isopentenyl diphosphate. ATP + (R)-5-Diphosphomevalonate <=> ADP + Orthophosphate + Isopentenyl diphosphate + CO2 (R01121, EC 4.1.1.33). Catalysed by diphosphomevalonate decarboxylase: mvaD (BOFE_01870).
Step 7: Isopentenyl diphosphate <=> Dimethylallyl diphosphate (R01123, EC 5.3.3.2). Catalysed by isopentenyl-diphosphate Delta-isomerase: fni (BOFE_01890).

## Further reactions
  (S)-3-Hydroxy-3-methylglutaryl-CoA <=> (R)-Mevalonate. (R)-Mevalonate + CoA + 2 NAD+ <=> (S)-3-Hydroxy-3-methylglutaryl-CoA + 2 NADH + 2 H+ (R02081, EC 1.1.1.88). Catalysed by hydroxymethylglutaryl-CoA reductase: BOFE_01880.
  L-Glutamate <=> L-Glutamyl-tRNA(Glu). tRNA(Glu) + L-Glutamate + ATP <=> L-Glutamyl-tRNA(Glu) + Diphosphate + AMP (R05578, EC 6.1.1.17). Catalysed by glutamyl-tRNA synthetase: gltX (BOFE_04910).
  2-Phosphoglycolate <=> Glycolate. 2-Phosphoglycolate + H2O <=> Glycolate + Orthophosphate (R01334, EC 3.1.3.18). Catalysed by phosphoglycolate phosphatase: BOFE_01970.
  Glycine <=> L-Serine. 5,10-Methylenetetrahydrofolate + Glycine + H2O <=> Tetrahydrofolate + L-Serine (R00945, EC 2.1.2.1). Catalysed by glycine hydroxymethyltransferase: glyA (BOFE_02680).
  D-Fructose 6-phosphate <=> D-Mannose 6-phosphate. D-Mannose 6-phosphate <=> D-Fructose 6-phosphate (R00772, EC 5.3.1.8). Catalysed by mannose-6-phosphate isomerase: manA (BOFE_04580).
  D-Mannose 6-phosphate <=> D-Mannose 1-phosphate (R01818, EC 5.4.2.8). Catalysed by phosphomannomutase: BOFE_00200.
  Anthraniloyl-CoA <=> 2-Methylquinolin-4-ol. Anthraniloyl-CoA + 2 Malonyl-CoA <=> 2-Methylquinolin-4-ol + 3 CO2 + 3 CoA (R12049, EC 2.3.1.-). Catalysed by acyl carrier protein: acpP (BOFE_01690).
  L-Methionine <=> S-Adenosyl-L-methionine. Orthophosphate + Diphosphate + S-Adenosyl-L-methionine <=> ATP + L-Methionine + H2O (R00177, EC 2.5.1.6). Catalysed by S-adenosylmethionine synthetase: metK (BOFE_04870).
  Carbamoyl phosphate <=> L-Citrulline. Carbamoyl phosphate + L-Ornithine <=> Orthophosphate + L-Citrulline (R01398, EC 2.1.3.3). Catalysed by ornithine carbamoyltransferase: arcB (BOFE_00130).
  trans,trans-Farnesyl diphosphate <=> di-trans,poly-cis-Undecaprenyl diphosphate. trans,trans-Farnesyl diphosphate + 8 Isopentenyl diphosphate <=> di-trans,poly-cis-Undecaprenyl diphosphate + 8 Diphosphate (R06447, EC 2.5.1.31). Catalysed by undecaprenyl diphosphate synthase: uppS (BOFE_07370).
  trans,trans-Farnesyl diphosphate <=> all-trans-Octaprenyl diphosphate. trans,trans-Farnesyl diphosphate + 5 Isopentenyl diphosphate <=> all-trans-Octaprenyl diphosphate + 5 Diphosphate (R09248, EC 2.5.1.90). Catalysed by octaprenyl-diphosphate synthase: BOFE_05440.
  Pyruvate <=> Phosphoenolpyruvate. ATP + Pyruvate <=> ADP + Phosphoenolpyruvate (R00200, EC 2.7.1.40). Catalysed by pyruvate kinase: pyk (BOFE_05130).
  Dimethylallyl diphosphate <=> tRNA containing 6-isopentenyladenosine. Dimethylallyl diphosphate + tRNA adenine <=> Diphosphate + tRNA containing 6-isopentenyladenosine (R01122, EC 2.5.1.75). Catalysed by tRNA dimethylallyltransferase: miaA (BOFE_00360).
  3-Phospho-D-glycerate <=> 3-Phospho-D-glyceroyl phosphate. ATP + 3-Phospho-D-glycerate <=> ADP + 3-Phospho-D-glyceroyl phosphate (R01512, EC 2.7.2.3). Catalysed by phosphoglycerate kinase: pgk (BOFE_07980).
  2-Phospho-D-glycerate <=> Phosphoenolpyruvate. 2-Phospho-D-glycerate <=> Phosphoenolpyruvate + H2O (R00658, EC 4.2.1.11). Catalysed by enolase 1/2/3: eno (BOFE_05240).
  2-Phospho-D-glycerate <=> 3-Phospho-D-glycerate (R01518, EC 5.4.2.11). Catalysed by 2,3-bisphosphoglycerate-dependent phosphoglycerate mutase: gpmA (BOFE_02150).
  Ammonia <=> Carbamoyl phosphate. ATP + Ammonia + HCO3- <=> ADP + Carbamoyl phosphate + H2O (R00150, EC 2.7.2.2). Catalysed by carbamate kinase: yqeA (BOFE_00110).
  ATP + Glycerol <=> ADP + sn-Glycerol 3-phosphate (R00847, EC 2.7.1.30). Catalysed by glycerol kinase: glpK (BOFE_06210).
  Phosphatidate <=> CDP-diacylglycerol. CTP + Phosphatidate <=> Diphosphate + CDP-diacylglycerol (R01799, EC 2.7.7.41). Catalysed by phosphatidate cytidylyltransferase: BOFE_07380.
  CDP-diacylglycerol <=> Phosphatidylcholine. CDP-diacylglycerol + Choline <=> CMP + Phosphatidylcholine (R05794, EC 2.7.8.24). Catalysed by phosphatidylcholine synthase: pcs (BOFE_06110).
  Phosphatidate <=> 1-Acyl-sn-glycerol 3-phosphate. Phosphatidate + CoA <=> 1-Acyl-sn-glycerol 3-phosphate + Acyl-CoA (R02241, EC 2.3.1.51). Catalysed by 1-acyl-sn-glycerol-3-phosphate acyltransferase: plsC (BOFE_08130).
  ADP <=> ATP. ATP + NDP <=> ADP + Nucleoside triphosphate (R00331, EC 2.7.4.6). Catalysed by nucleoside-diphosphate kinase: ndk (BOFE_03980).
  sn-Glycerol 3-phosphate <=> Glycerone phosphate. sn-Glycerol 3-phosphate + NAD+ <=> Glycerone phosphate + NADH + H+ (R00842, EC 1.1.1.94). Catalysed by glycerol-3-phosphate dehydrogenase (NAD(P)+): BOFE_04950.
  sn-Glycerol 3-phosphate <=> Glycerone phosphate. sn-Glycerol 3-phosphate + NADP+ <=> Glycerone phosphate + NADPH + H+ (R00844, EC 1.1.1.94). Catalysed by glycerol-3-phosphate dehydrogenase (NAD(P)+): BOFE_04950.
  sn-Glycerol 3-phosphate <=> Glycerone phosphate. sn-Glycerol 3-phosphate + FAD <=> Glycerone phosphate + FADH2 (R00848, EC 1.1.5.3). Catalysed by glycerol-3-phosphate dehydrogenase: BOFE_06170.
  sn-Glycerol 3-phosphate <=> 1-Acyl-sn-glycerol 3-phosphate. sn-Glycerol 3-phosphate + Acyl-CoA <=> 1-Acyl-sn-glycerol 3-phosphate + CoA (R00851, EC 2.3.1.15). Catalysed by glycerol-3-phosphate O-acyltransferase: BOFE_05330.
  D-Fructose 6-phosphate <=> D-Fructose 1,6-bisphosphate. ATP + D-Fructose 6-phosphate <=> ADP + D-Fructose 1,6-bisphosphate (R00756, EC 2.7.1.11). Catalysed by 6-phosphofructokinase 1: pfkA (BOFE_01470).
  D-Fructose 1,6-bisphosphate <=> Glycerone phosphate + D-Glyceraldehyde 3-phosphate (R01068, EC 4.1.2.13). Catalysed by fructose-bisphosphate aldolase, class II: fba (BOFE_04200).
  D-Glyceraldehyde 3-phosphate <=> Glycerone phosphate (R01015, EC 5.3.1.1). Catalysed by triosephosphate isomerase (TIM): tpiA (BOFE_07990).
  D-Glyceraldehyde 3-phosphate <=> 3-Phospho-D-glyceroyl phosphate. D-Glyceraldehyde 3-phosphate + Orthophosphate + NAD+ <=> 3-Phospho-D-glyceroyl phosphate + NADH + H+ (R01061, EC 1.2.1.12). Catalysed by glyceraldehyde 3-phosphate dehydrogenase (phosphorylating): gap (BOFE_07970).
  D-Ribose 5-phosphate <=> 5-Phospho-alpha-D-ribose 1-diphosphate. ATP + D-Ribose 5-phosphate <=> AMP + 5-Phospho-alpha-D-ribose 1-diphosphate (R01049, EC 2.7.6.1). Catalysed by ribose-phosphate pyrophosphokinase: BOFE_03220.
  D-Ribose 5-phosphate <=> D-Ribulose 5-phosphate (R01056, EC 5.3.1.6). Catalysed by ribose 5-phosphate isomerase A: rpiA (BOFE_02160).
  D-Fructose 6-phosphate <=> D-Fructose 1,6-bisphosphate. Diphosphate + D-Fructose 6-phosphate <=> Orthophosphate + D-Fructose 1,6-bisphosphate (R00764, EC 2.7.1.90). Catalysed by diphosphate-dependent phosphofructokinase: pfp (BOFE_08310).
  L-Arginine <=> L-Citrulline. L-Arginine + H2O <=> L-Citrulline + Ammonia (R00552, EC 3.5.3.6). Catalysed by arginine deiminase: arcA (BOFE_00140).
  D-Glucose 1-phosphate <=> alpha-D-Glucose 6-phosphate (R00959, EC 5.4.2.2). Catalysed by phosphoglucomutase: BOFE_00060, BOFE_08470, BOFE_08580.
  alpha-D-Glucose 6-phosphate <=> beta-D-Glucose 6-phosphate (R02739, EC 5.3.1.9). Catalysed by glucose-6-phosphate isomerase: pgi (BOFE_01440).
  beta-D-Glucose 6-phosphate <=> D-Glucono-1,5-lactone 6-phosphate. beta-D-Glucose 6-phosphate + NADP+ <=> D-Glucono-1,5-lactone 6-phosphate + NADPH + H+ (R02736, EC 1.1.1.363, 1.1.1.49). Catalysed by glucose-6-phosphate 1-dehydrogenase: zwf (BOFE_02360).
  D-Glucono-1,5-lactone 6-phosphate <=> 6-Phospho-D-gluconate. D-Glucono-1,5-lactone 6-phosphate + H2O <=> 6-Phospho-D-gluconate (R02035, EC 3.1.1.31). Catalysed by 6-phosphogluconolactonase: pgl (BOFE_06400).
  6-Phospho-D-gluconate <=> D-Ribulose 5-phosphate. 6-Phospho-D-gluconate + NADP+ <=> D-Ribulose 5-phosphate + CO2 + NADPH + H+ (R01528, EC 1.1.1.44). Catalysed by 6-phosphogluconate dehydrogenase: gnd (BOFE_03050).
  6-Phospho-D-gluconate <=> D-Ribulose 5-phosphate. 6-Phospho-D-gluconate + NAD+ <=> D-Ribulose 5-phosphate + CO2 + NADH + H+ (R10221, EC 1.1.1.343). Catalysed by 6-phosphogluconate dehydrogenase: gnd.
  beta-D-Glucose 6-phosphate <=> D-Glucono-1,5-lactone 6-phosphate. beta-D-Glucose 6-phosphate + NAD+ <=> D-Glucono-1,5-lactone 6-phosphate + NADH + H+ (R10907, EC 1.1.1.363). Catalysed by glucose-6-phosphate 1-dehydrogenase: zwf.
  alpha-D-Glucose 6-phosphate <=> beta-D-Fructose 6-phosphate (R02740, EC 5.3.1.9). Catalysed by glucose-6-phosphate isomerase: pgi.
  alpha-D-Glucose 6-phosphate <=> D-Fructose 6-phosphate (R13199, EC 5.3.1.9). Catalysed by glucose-6-phosphate isomerase: pgi.
  D-Glucose 1-phosphate <=> D-Glucose 6-phosphate (R08639, EC 5.4.2.2). Catalysed by phosphoglucomutase: BOFE_00060, BOFE_08470, BOFE_08580.
  D-Glucose 6-phosphate <=> D-Fructose 6-phosphate (R00771, EC 5.3.1.9). Catalysed by glucose-6-phosphate isomerase: pgi.
  Starch <=> D-Glucose 1-phosphate. Starch + Orthophosphate <=> Amylose + D-Glucose 1-phosphate (R02111, EC 2.4.1.1). Catalysed by 4-alpha-glucanotransferase: malQ (BOFE_06950).
  AMP <=> ADP. ATP + AMP <=> 2 ADP (R00127, EC 2.7.4.3). Catalysed by adenylate kinase: adk (BOFE_04480).
  IMP <=> Xanthosine 5'-phosphate. IMP + NAD+ + H2O <=> Xanthosine 5'-phosphate + NADH + H+ (R01130, EC 1.1.1.205). Catalysed by IMP dehydrogenase: guaB (BOFE_10180).
  Xanthosine 5'-phosphate <=> Xanthine. Xanthosine 5'-phosphate + Diphosphate <=> Xanthine + 5-Phospho-alpha-D-ribose 1-diphosphate (R02142, EC 2.4.2.8). Catalysed by hypoxanthine phosphoribosyltransferase: hpt (BOFE_04430).
  (S)-Lactate <=> Pyruvate. (S)-Lactate + NAD+ <=> Pyruvate + NADH + H+ (R00703, EC 1.1.1.27). Catalysed by L-lactate dehydrogenase: ldh (BOFE_07690).
  Apo-[acyl-carrier protein] <=> Acyl-carrier protein. CoA + Apo-[acyl-carrier protein] <=> Adenosine 3',5'-bisphosphate + Acyl-carrier protein (R01625, EC 2.7.8.7). Catalysed by holo-[acyl-carrier protein] synthase: acpS (BOFE_08410).
  1-(5'-Phosphoribosyl)-5-amino-4-(N-succinocarboxamide)-imidazole <=> 1-(5'-Phosphoribosyl)-5-amino-4-imidazolecarboxamide. 1-(5'-Phosphoribosyl)-5-amino-4-(N-succinocarboxamide)-imidazole <=> Fumarate + 1-(5'-Phosphoribosyl)-5-amino-4-imidazolecarboxamide (R04559, EC 4.3.2.2). Catalysed by adenylosuccinate lyase: BOFE_04410.
  UDP-glucose <=> D-Glucose 1-phosphate. UTP + D-Glucose 1-phosphate <=> Diphosphate + UDP-glucose (R00289, EC 2.7.7.9). Catalysed by UTP--glucose-1-phosphate uridylyltransferase: galU (BOFE_06550), BOFE_09500, BOFE_10160.
